Fatty acid metabolism - Acidithiobacillus caldus ATCC 51756
KEGG pathway acz01212
Organism: Acidithiobacillus caldus ATCC 51756 (Prokaryotes > Bacteria > other Pseudomonadota > Acidithiobacillus)
Derived from the reference map by orthology, which does not show that the pathway is active here.
Only part of this genome's gene assignments is listed here.
Class: Pathway map

## Fatty acid biosynthesis, elongation (module M00083, complete in this genome)
1. Acetyl-[acyl-carrier protein] + Malonyl-[acyl-carrier protein] => Acetoacetyl-[acp]. Acetyl-[acyl-carrier protein] + Malonyl-[acyl-carrier protein] <=> Acetoacetyl-[acp] + CO2 + Acyl-carrier protein (R04355, EC 2.3.1.179). Catalysed by 3-oxoacyl-[acyl-carrier-protein] synthase II: Acaty_c1003.
2. Acetoacetyl-[acp] => (3R)-3-Hydroxybutanoyl-[acyl-carrier protein]. (3R)-3-Hydroxybutanoyl-[acyl-carrier protein] + NADP+ <=> Acetoacetyl-[acp] + NADPH + H+ (R04533, EC 1.1.1.100). Catalysed by 3-oxoacyl-[acyl-carrier protein] reductase: Acaty_c1001.
3. (3R)-3-Hydroxybutanoyl-[acyl-carrier protein] => But-2-enoyl-[acyl-carrier protein]. (3R)-3-Hydroxybutanoyl-[acyl-carrier protein] <=> But-2-enoyl-[acyl-carrier protein] + H2O (R04428, EC 4.2.1.59). Catalysed by 3-hydroxyacyl-[acyl-carrier-protein] dehydratase: Acaty_c0835.
4. But-2-enoyl-[acyl-carrier protein] => Butyryl-[acp]. Butyryl-[acp] + NAD+ <=> But-2-enoyl-[acyl-carrier protein] + NADH + H+ (R04429, EC 1.3.1.9). Catalysed by enoyl-[acyl-carrier protein] reductase I: Acaty_c2284. Alternatively: Butyryl-[acp] + NADP+ <=> But-2-enoyl-[acyl-carrier protein] + NADPH + H+ (R04430, EC 1.3.1.10). Catalysed by enoyl-[acyl-carrier protein] reductase I: Acaty_c2284.
5. Butyryl-[acp] + Malonyl-[acyl-carrier protein] => 3-Oxohexanoyl-[acp]. Butyryl-[acp] + Malonyl-[acyl-carrier protein] <=> 3-Oxohexanoyl-[acp] + CO2 + Acyl-carrier protein (R04952, EC 2.3.1.179). Catalysed by 3-oxoacyl-[acyl-carrier-protein] synthase II: Acaty_c1003.
6. 3-Oxohexanoyl-[acp] => (3R)-3-Hydroxyhexanoyl-[acyl-carrier protein]. (3R)-3-Hydroxyhexanoyl-[acyl-carrier protein] + NADP+ <=> 3-Oxohexanoyl-[acp] + NADPH + H+ (R04953, EC 1.1.1.100). Catalysed by 3-oxoacyl-[acyl-carrier protein] reductase: Acaty_c1001.
7. (3R)-3-Hydroxyhexanoyl-[acyl-carrier protein] => trans-Hex-2-enoyl-[acp]. (3R)-3-Hydroxyhexanoyl-[acyl-carrier protein] <=> trans-Hex-2-enoyl-[acp] + H2O (R04954, EC 4.2.1.59). Catalysed by 3-hydroxyacyl-[acyl-carrier-protein] dehydratase: Acaty_c0835.
8. trans-Hex-2-enoyl-[acp] => Hexanoyl-[acp]. Hexanoyl-[acp] + NAD+ <=> trans-Hex-2-enoyl-[acp] + NADH + H+ (R04955, EC 1.3.1.9). Catalysed by enoyl-[acyl-carrier protein] reductase I: Acaty_c2284. Alternatively: Hexanoyl-[acp] + NADP+ <=> trans-Hex-2-enoyl-[acp] + NADPH + H+ (R04956, EC 1.3.1.10). Catalysed by enoyl-[acyl-carrier protein] reductase I: Acaty_c2284.
9. Hexanoyl-[acp] + Malonyl-[acyl-carrier protein] => 3-Oxooctanoyl-[acp]. Hexanoyl-[acp] + Malonyl-[acyl-carrier protein] <=> 3-Oxooctanoyl-[acp] + CO2 + Acyl-carrier protein (R04957, EC 2.3.1.179). Catalysed by 3-oxoacyl-[acyl-carrier-protein] synthase II: Acaty_c1003.
10. 3-Oxooctanoyl-[acp] => (3R)-3-Hydroxyoctanoyl-[acyl-carrier protein]. (3R)-3-Hydroxyoctanoyl-[acyl-carrier protein] + NADP+ <=> 3-Oxooctanoyl-[acp] + NADPH + H+ (R04536, EC 1.1.1.100). Catalysed by 3-oxoacyl-[acyl-carrier protein] reductase: Acaty_c1001.
11. (3R)-3-Hydroxyoctanoyl-[acyl-carrier protein] => trans-Oct-2-enoyl-[acp]. (3R)-3-Hydroxyoctanoyl-[acyl-carrier protein] <=> trans-Oct-2-enoyl-[acp] + H2O (R04537, EC 4.2.1.59). Catalysed by 3-hydroxyacyl-[acyl-carrier-protein] dehydratase: Acaty_c0835.
12. trans-Oct-2-enoyl-[acp] => Octanoyl-[acp]. Octanoyl-[acp] + NAD+ <=> trans-Oct-2-enoyl-[acp] + NADH + H+ (R04958, EC 1.3.1.9). Catalysed by enoyl-[acyl-carrier protein] reductase I: Acaty_c2284. Alternatively: Octanoyl-[acp] + NADP+ <=> trans-Oct-2-enoyl-[acp] + NADPH + H+ (R04959, EC 1.3.1.10). Catalysed by enoyl-[acyl-carrier protein] reductase I: Acaty_c2284.
13. Octanoyl-[acp] + Malonyl-[acyl-carrier protein] => 3-Oxodecanoyl-[acp]. Octanoyl-[acp] + Malonyl-[acyl-carrier protein] <=> 3-Oxodecanoyl-[acp] + CO2 + Acyl-carrier protein (R04960, EC 2.3.1.179). Catalysed by 3-oxoacyl-[acyl-carrier-protein] synthase II: Acaty_c1003.
14. 3-Oxodecanoyl-[acp] => (3R)-3-Hydroxydecanoyl-[acyl-carrier protein]. (3R)-3-Hydroxydecanoyl-[acyl-carrier protein] + NADP+ <=> 3-Oxodecanoyl-[acp] + NADPH (R04534, EC 1.1.1.100). Catalysed by 3-oxoacyl-[acyl-carrier protein] reductase: Acaty_c1001.
15. (3R)-3-Hydroxydecanoyl-[acyl-carrier protein] => trans-Dec-2-enoyl-[acp]. (3R)-3-Hydroxydecanoyl-[acyl-carrier protein] <=> trans-Dec-2-enoyl-[acp] + H2O (R04535, EC 4.2.1.59). Catalysed by 3-hydroxyacyl-[acyl-carrier-protein] dehydratase: Acaty_c0835.
16. trans-Dec-2-enoyl-[acp] => Decanoyl-[acp]. Decanoyl-[acp] + NAD+ <=> trans-Dec-2-enoyl-[acp] + NADH + H+ (R04961, EC 1.3.1.9). Catalysed by enoyl-[acyl-carrier protein] reductase I: Acaty_c2284. Alternatively: Decanoyl-[acp] + NADP+ <=> trans-Dec-2-enoyl-[acp] + NADPH + H+ (R04962, EC 1.3.1.10). Catalysed by enoyl-[acyl-carrier protein] reductase I: Acaty_c2284.
17. Decanoyl-[acp] + Malonyl-[acyl-carrier protein] => 3-Oxododecanoyl-[acp]. Decanoyl-[acp] + Malonyl-[acyl-carrier protein] <=> 3-Oxododecanoyl-[acp] + CO2 + Acyl-carrier protein (R04963, EC 2.3.1.179). Catalysed by 3-oxoacyl-[acyl-carrier-protein] synthase II: Acaty_c1003.
18. 3-Oxododecanoyl-[acp] => (3R)-3-Hydroxydodecanoyl-[acyl-carrier protein]. (3R)-3-Hydroxydodecanoyl-[acyl-carrier protein] + NADP+ <=> 3-Oxododecanoyl-[acp] + NADPH + H+ (R04964, EC 1.1.1.100). Catalysed by 3-oxoacyl-[acyl-carrier protein] reductase: Acaty_c1001.
19. (3R)-3-Hydroxydodecanoyl-[acyl-carrier protein] => trans-Dodec-2-enoyl-[acp]. (3R)-3-Hydroxydodecanoyl-[acyl-carrier protein] <=> trans-Dodec-2-enoyl-[acp] + H2O (R04965, EC 4.2.1.59). Catalysed by 3-hydroxyacyl-[acyl-carrier-protein] dehydratase: Acaty_c0835.
20. trans-Dodec-2-enoyl-[acp] => Dodecanoyl-[acyl-carrier protein]. Dodecanoyl-[acyl-carrier protein] + NAD+ <=> trans-Dodec-2-enoyl-[acp] + NADH + H+ (R04724, EC 1.3.1.9). Catalysed by enoyl-[acyl-carrier protein] reductase I: Acaty_c2284. Alternatively: Dodecanoyl-[acyl-carrier protein] + NADP+ <=> trans-Dodec-2-enoyl-[acp] + NADPH + H+ (R04725, EC 1.3.1.10). Catalysed by enoyl-[acyl-carrier protein] reductase I: Acaty_c2284.
21. Dodecanoyl-[acyl-carrier protein] + Malonyl-[acyl-carrier protein] => 3-Oxotetradecanoyl-[acp]. Dodecanoyl-[acyl-carrier protein] + Malonyl-[acyl-carrier protein] <=> 3-Oxotetradecanoyl-[acp] + CO2 + Acyl-carrier protein (R04726, EC 2.3.1.179). Catalysed by 3-oxoacyl-[acyl-carrier-protein] synthase II: Acaty_c1003.
22. 3-Oxotetradecanoyl-[acp] => (3R)-3-Hydroxytetradecanoyl-[acyl-carrier protein]. (3R)-3-Hydroxytetradecanoyl-[acyl-carrier protein] + NADP+ <=> 3-Oxotetradecanoyl-[acp] + NADPH + H+ (R04566, EC 1.1.1.100). Catalysed by 3-oxoacyl-[acyl-carrier protein] reductase: Acaty_c1001.
23. (3R)-3-Hydroxytetradecanoyl-[acyl-carrier protein] => trans-Tetradec-2-enoyl-[acp]. (3R)-3-Hydroxytetradecanoyl-[acyl-carrier protein] <=> trans-Tetradec-2-enoyl-[acp] + H2O (R04568, EC 4.2.1.59). Catalysed by 3-hydroxyacyl-[acyl-carrier-protein] dehydratase: Acaty_c0835.
24. trans-Tetradec-2-enoyl-[acp] => Tetradecanoyl-[acp]. Tetradecanoyl-[acp] + NAD+ <=> trans-Tetradec-2-enoyl-[acp] + NADH + H+ (R04966, EC 1.3.1.9). Catalysed by enoyl-[acyl-carrier protein] reductase I: Acaty_c2284. Alternatively: Tetradecanoyl-[acp] + NADP+ <=> trans-Tetradec-2-enoyl-[acp] + NADPH + H+ (R04967, EC 1.3.1.10). Catalysed by enoyl-[acyl-carrier protein] reductase I: Acaty_c2284.
25. Tetradecanoyl-[acp] + Malonyl-[acyl-carrier protein] => 3-Oxohexadecanoyl-[acp]. Tetradecanoyl-[acp] + Malonyl-[acyl-carrier protein] <=> 3-Oxohexadecanoyl-[acp] + CO2 + Acyl-carrier protein (R04968, EC 2.3.1.179). Catalysed by 3-oxoacyl-[acyl-carrier-protein] synthase II: Acaty_c1003.
26. 3-Oxohexadecanoyl-[acp] => (3R)-3-Hydroxypalmitoyl-[acyl-carrier protein]. (3R)-3-Hydroxypalmitoyl-[acyl-carrier protein] + NADP+ <=> 3-Oxohexadecanoyl-[acp] + NADPH + H+ (R04543, EC 1.1.1.100). Catalysed by 3-oxoacyl-[acyl-carrier protein] reductase: Acaty_c1001.
27. (3R)-3-Hydroxypalmitoyl-[acyl-carrier protein] => trans-Hexadec-2-enoyl-[acp]. (3R)-3-Hydroxypalmitoyl-[acyl-carrier protein] <=> trans-Hexadec-2-enoyl-[acp] + H2O (R04544, EC 4.2.1.59). Catalysed by 3-hydroxyacyl-[acyl-carrier-protein] dehydratase: Acaty_c0835.
28. trans-Hexadec-2-enoyl-[acp] => Hexadecanoyl-[acp]. Hexadecanoyl-[acp] + NAD+ <=> trans-Hexadec-2-enoyl-[acp] + NADH + H+ (R04969, EC 1.3.1.9). Catalysed by enoyl-[acyl-carrier protein] reductase I: Acaty_c2284. Alternatively: Hexadecanoyl-[acp] + NADP+ <=> trans-Hexadec-2-enoyl-[acp] + NADPH + H+ (R04970, EC 1.3.1.10). Catalysed by enoyl-[acyl-carrier protein] reductase I: Acaty_c2284.

## Fatty acid biosynthesis, initiation (module M00082, complete in this genome)
1. Acetyl-CoA => Malonyl-CoA. ATP + Acetyl-CoA + HCO3- <=> ADP + Orthophosphate + Malonyl-CoA (R00742, EC 6.4.1.2). Catalysed by acetyl-CoA carboxylase, biotin carboxylase subunit: Acaty_c2723; acetyl-CoA carboxylase carboxyl transferase subunit alpha: Acaty_c0842; acetyl-CoA carboxylase carboxyl transferase subunit beta: Acaty_c1997; acetyl-CoA carboxylase biotin carboxyl carrier protein: Acaty_c2724.
2. Malonyl-CoA => Malonyl-[acyl-carrier protein]. Malonyl-CoA + Acyl-carrier protein <=> CoA + Malonyl-[acyl-carrier protein] (R01626, EC 2.3.1.39). Catalysed by [acyl-carrier-protein] S-malonyltransferase: Acaty_c1000.
3. From the substrate of step 1: Acetyl-CoA => Acetyl-[acyl-carrier protein]. Reaction R01624.
4. Acetyl-[acyl-carrier protein] + Malonyl-[acyl-carrier protein] => Acetoacetyl-[acp]. Reaction R04355 (Acaty_c1003), as in step 1 of module M00083.
Alternative to steps 3-4: Acetyl-CoA + Malonyl-[acyl-carrier protein] => Acetoacetyl-[acp]. Acetyl-CoA + Malonyl-[acyl-carrier protein] <=> Acetoacetyl-[acp] + CoA + CO2 (R10707, EC 2.3.1.180). Catalysed by 3-oxoacyl-[acyl-carrier-protein] synthase III: Acaty_c0999.

## Further reactions
Hexadecanoic acid => Palmitoyl-CoA. ATP + Hexadecanoic acid + CoA <=> AMP + Palmitoyl-CoA + Diphosphate (R01280, EC 6.2.1.3). Catalysed by long-chain-fatty-acid---CoA ligase: Acaty_c2495.
Hexadecanoyl-[acp] => 3-Oxostearoyl-[acp]. Hexadecanoyl-[acp] + Malonyl-[acyl-carrier protein] <=> 3-Oxostearoyl-[acp] + Acyl-carrier protein + CO2 (R07762, EC 2.3.1.179). Catalysed by 3-oxoacyl-[acyl-carrier-protein] synthase II: Acaty_c1003.
3-Oxostearoyl-[acp] => (3R)-3-Hydroxyoctadecanoyl-[acyl-carrier protein]. 3-Oxostearoyl-[acp] + NADPH + H+ <=> (3R)-3-Hydroxyoctadecanoyl-[acyl-carrier protein] + NADP+ (R07763, EC 1.1.1.100). Catalysed by 3-oxoacyl-[acyl-carrier protein] reductase: Acaty_c1001.
(3R)-3-Hydroxyoctadecanoyl-[acyl-carrier protein] => (2E)-Octadecenoyl-[acp]. (3R)-3-Hydroxyoctadecanoyl-[acyl-carrier protein] <=> (2E)-Octadecenoyl-[acp] + H2O (R07764, EC 2.3.1.-, 4.2.1.-). Catalysed by 3-hydroxyacyl-[acyl-carrier-protein] dehydratase: Acaty_c0835.
(2E)-Octadecenoyl-[acp] => Octadecanoyl-[acyl-carrier protein]. (2E)-Octadecenoyl-[acp] + NADH + H+ <=> Octadecanoyl-[acyl-carrier protein] + NAD+ (R07765, EC 1.3.1.9). Catalysed by enoyl-[acyl-carrier protein] reductase I: Acaty_c2284.

## Modules complete in this genome
beta-Oxidation, acyl-CoA synthesis (M00086)
Fatty acid biosynthesis, initiation (M00082)
Fatty acid biosynthesis, elongation (M00083)

## Related pathways
Citrate cycle (TCA cycle)
